De Novo Triacylglycerol Biosynthesis TG(16:1(9Z)/22:1(13Z)/18:3(9Z,12Z,15Z)) (SMP0154552)

Organism: Bos taurus
Category: Metabolite Pathway / Metabolic
Propagated by homology from SMP0021416

Reactions among these elements
1. Dihydroxyacetone phosphate + NADH => Glycerol 3-phosphate + NAD; enzyme: Glycerol-3-phosphate dehydrogenase [NAD(+)], cytoplasmic (GPD1)
2. Palmitoleyl-CoA + Glycerol 3-phosphate => Coenzyme A + LysoPA(16:1(9Z)/0:0); enzyme: Glycerol-3-phosphate acyltransferase (GNPAT), glycerol-3-phosphate acyltransferase
3. LysoPA(16:1(9Z)/0:0) + Erucoyl-CoA => Coenzyme A + PA(16:1(9Z)/22:1(13Z)); enzyme: 1-Acyl-sn-glycerol-3-phosphate acyltransferase (AGPAT1)
4. PA(16:1(9Z)/22:1(13Z)) + Water => DG(16:1(9Z)/22:1(13Z)/0:0) + Phosphate; enzyme: Phosphatidate phosphatase
5. DG(16:1(9Z)/22:1(13Z)/0:0) + α-Linolenoyl-CoA => TG(16:1(9Z)/22:1(13Z)/18:3(9Z,12Z,15Z)) + Coenzyme A; enzyme: Diacylglycerol O-acyltransferase

Proteins
Glycerol-3-phosphate dehydrogenase [NAD(+)], cytoplasmic (GPD1, Q5EA88)

Metabolites
Coenzyme A; DG(16:1(9Z)/22:1(13Z)/0:0); Dihydroxyacetone phosphate; Erucoyl-CoA; Glycerol 3-phosphate; Hydrogen Ion; LysoPA(16:1(9Z)/0:0); NAD; NADH; PA(16:1(9Z)/22:1(13Z)); Palmitoleyl-CoA; Phosphate; TG(16:1(9Z)/22:1(13Z)/18:3(9Z,12Z,15Z)); Water; α-Linolenoyl-CoA

Description
A triglyceride (TG, triacylglycerol, TAG, or triacylglyceride) is an ester derived from glycerol and three fatty acids. Triglycerides are the main constituents of body fat in humans and other animals, as well as vegetable fat. They are also present in the blood to enable the bidirectional transference of adipose fat and blood glucose from the liver, and are a major component of human skin oils. (Wikipedia) De novo biosynthesis of triglycerides is also known as the phosphatidic acid pathway, and it is mainly associated with the liver and adipose tissue. All membrane-localized enzymes are coloured dark green in the image. First, dihydroxyacetone phosphate (or glycerone phosphate) from glycolysis is used by the cytosolic enzyme glycerol-3-phosphate dehydrogenase [NAD(+)] to synthesize sn-glycerol 3-phosphate. Second, the mitochondrial outer membrane enzyme glycerol-3-phosphate acyltransferase esterifies an acyl-group to the sn-1 position of sn-glycerol 3-phosphate to form 1-acyl-sn-glycerol 3-phosphate (lysophosphatidic acid or LPA). The next three steps are localized to the endoplasmic reticulum membrane. The enzyme 1-acyl-sn-glycerol-3-phosphate acyltransferase converts LPA into phosphatidic acid (1,2-diacyl-sn-glycerol 3-phosphate) by esterifying an acyl-group to the sn-2 position of the glycerol backbone. Next, magnesium-dependent phosphatidate phosphatase catalyzes the conversion of phosphatidic acid into diacylglycerol. Last, the enzyme diacylglycerol O-acyltransferase synthesizes triacylglycerol from diacylglycerol and a fatty acyl-CoA.

References
PMID 16305752, PMID 16276094, PMID 11860120, PMID 19393038, PMID 11827942, PMID 12077321